AGORA2 Escherichia coli DEC3A: Exchange/demand reaction
Organism: Escherichia coli DEC3A
575 reactions and 120 genes.

reaction | equation | compartment | EC | gene rule | PMID
Demand for ATP, Cytosolic | ATP + H2O => ADP + H+ + phosphate | cytosol | - | - | -
DNA replication | => DNA replication | cytosol | - | (BD49_RS11170 or WP_001281251.1) and BD49_RS00110 and BD49_RS24200 and (BD49_RS15485 or WP_001295576.1) and BD49_RS22715 and (WP_001411704.1 or WP_000918827.1 or WP_001411888.1 or BD49_RS07335) and (WP_000072067.1 or BD49_RS03810) and unknown genes and BD49_RS10305 and BD49_RS07485 and unknown gene and (WP_000059116.1 or BD49_RS03795) and unknown gene and BD49_RS03800 and BD49_RS18240 and unknown gene and (BD49_RS28155 or BD49_RS24635 or WP_000290823.1 or WP_000126660.1 or BD49_RS02600 or WP_000126692.1) and unknown gene and BD49_RS03085 and unknown gene and BD49_RS21665 and BD49_RS07550 | -
Protein biosynthesis | => Protein biosynthesis | cytosol | - | BD49_RS05970 and BD49_RS05915 and BD49_RS05975 and BD49_RS04285 and BD49_RS05965 and (BD49_RS23625 or BD49_RS06000) and BD49_RS0127435 and BD49_RS00090 and BD49_RS04615 and BD49_RS10355 and BD49_RS01615 and BD49_RS12795 and BD49_RS01870 and BD49_RS05905 and BD49_RS05865 and unknown gene and BD49_RS14585 and BD49_RS01875 and BD49_RS05945 and BD49_RS06025 and BD49_RS20060 and BD49_RS09840 and BD49_RS06010 and BD49_RS06740 and BD49_RS05950 and BD49_RS12810 and BD49_RS05900 and BD49_RS00185 and BD49_RS13820 and BD49_RS05980 and BD49_RS05910 and BD49_RS05695 and BD49_RS05960 and (BD49_RS06055 or WP_000004459.1) and BD49_RS05895 and BD49_RS14570 and BD49_RS05925 and BD49_RS21655 and BD49_RS06735 and BD49_RS06200 and BD49_RS18290 and BD49_RS06190 and BD49_RS05930 and BD49_RS01880 and BD49_RS04280 and BD49_RS00870 and unknown gene and BD49_RS0128095 and BD49_RS06005 and (BD49_RS08205 or BD49_RS02235 or BD49_RS02240) and BD49_RS05920 and BD49_RS05955 and BD49_RS06840 and BD49_RS05940 and BD49_RS13775 and BD49_RS06555 and BD49_RS03790 and BD49_RS19885 and BD49_RS14575 and BD49_RS06195 and BD49_RS05935 and BD49_RS06015 and BD49_RS14955 and BD49_RS05985 and BD49_RS14580 and (BD49_RS18880 or BD49_RS03080 or BD49_RS23620) and unknown gene and BD49_RS05990 and BD49_RS05870 and unknown gene and BD49_RS04610 and BD49_RS12040 and BD49_RS06550 and BD49_RS23915 and BD49_RS09210 and BD49_RS14565 and BD49_RS07340 | -
RNA transcription | => RNA transcription | cytosol | - | BD49_RS06020 and unknown gene and BD49_RS06205 and unknown gene and BD49_RS06210 and (BD49_RS06820 or WP_001031057.1) and (WP_000239733.1 or BD49_RS03785) and BD49_RS09580 and BD49_RS07385 and unknown gene and BD49_RS10695 and BD49_RS12805 and (BD49_RS07330 or WP_000437371.1) | -
Boundary reactions, cytosol, leaves the system: 4-Hydroxy-benzyl alcohol; 5-deoxyribose; 5-Methylthio-D-ribose; S-Adenosyl-4-methylthio-2-oxobutanoate; glycolaldehyde; Hydroquinone; Sodium; Biotin; 5-Deoxyadenosine; glycine betaine; KDO(2)-lipid IV(A) with laurate; [ThiS protein].
Boundary reactions, cytosol, both ways: 4,5-dihydroxy-2,3-pentanedione; Produced biomass; 5,6-Dimethylbenzimidazole; Sulfur; Thiocarboxy-[ThiS protein].
Boundary reactions, extracellular space, both ways: 1,5-Diaminopentane; 1-hydroxy S-ibuprofen; 1-hydroxy S-ibuprofen-glucuronide; 1-OH-midazolam-glucuronide; 1-OH-midazolam; 2-Dehydro-3-deoxy-D-gluconate; 2-Demethylmenaquinone 8; 2-hydroxy-atorvastatin-acid / ortho-hydroxy-atorvastatin acid; 2-hydroxy-atorvastatin-acyl-glucuronide; 2-hydroxy-atorvastatin-lactone / ortho-hydroxy-atorvastatin lactone; 2-hydroxy-atorvastatin-lactone-glucuronide; 2-hydroxy-S-ibuprofen; 2-hydroxy S-ibuprofen-glucuronide; 2-Oxobutanoate; 2-Hydroxycarbamazepine; 2-Hydroxy Carbamazepine Glucuronide; 2-Hydroxymetronidazole; 2-Hydroxymetronidazole Glucuronide; L-dopa; 3-hydroxy S-ibuprofen; 3-hydroxy S-ibuprofen-glucuronide; 3-methoxy-acetaminophen; 3-Hydroxycarbamazepine; 3-Hydroxy Carbamazepine Glucuronide; 3-Hydroxydesloratadine; 3-Hydroxydesloratadine Glucuronide; 3-Hydroxy N-Desethylamiodarone (3-Hydroxy_MDEA) (M8); 3-Hydroxy N-Desethylamiodarone Glucuronide (3-Hydroxy_MDEA_Glc) (M15); 3-Hydroxymorphinan; 3-Hydroxymorphinan O-Glucuronide; 4-Aminobutanoate; 4-Aminobenzoate; 4-Dehydroxytempol; 4-Dehydroxytempol 1-O-Glucuronide; 4-OH-midazolam-glucuronide; 4-Hydroxydiclofenac; 4-Hydroxydiclofenac Glucuronide; 4-Hydroxybenzyl Ketoprofen; 4-Hydroxybenzyl Ketoprofen Glucuronide; 4-Hydroxy Levamisole (M1); 4-Hydroxy Levamisole Glucuronide; 4-Hydroxymethamphetamine; 4-Hydroxymethamphetamine Glucuronide; 4-Hydroxypropanolol; 4-Hydroxypropranolol Glucuronide; 4-Hydroxytriazolam; 4-Hydroxy Triazolam Glucuronide; 4-Hydroxyvoriconazole; 4-Hydroxyvoriconazole Glucuronide; 4-OH-midazolam; 5-Aminosalicylic Acid (Mesalamine); 5-Fluorouracil; 5-Methyltetrahydrofolate; 5-Hydroxy-Sulfapyridine; 5-Hydroxy-Sulfapyridine-O-Glucuronide; 5-hydroxy-fluvastatin; 5-hydroxy-fluvastatin-glucuronide; 6-beta-OH-gliclazide; 6-beta-OH-gliclazide-glucuronide; 6-hydroxy-fluvastatin; 6-hydroxy-fluvastatin-glucuronide; 7-Aminoclonazepam; 7-beta-OH-gliclazide; 7-beta-OH-gliclazide-glucuronide; 7-Dehydrochenodeoxycholate; 3alpha,12alpha-Dihydroxy-7-oxo-5beta-cholanate; 7-hydroxy-Efavirenz; 7-hydroxy-Efavirenz Glucuronide; 8,14-Dihydroxyefavirenz; 8,14-Dihydroxyefavirenz Glucuronide; 8-hydroxy-Efavirenz; 8-hydroxy-Efavirenz Glucuronide; chenodeoxycholate; L-cysteate(1-); N-Hydroxylated Phenacetin; N-Hydroxylated Phenacetin Glucuronide; R-6-Hydroxywarfarin; R-6-Hydroxywarfarin Glucuronate; R-7-Hydroxywarfarin; R-7-Hydroxy Warfarin Glucuronate; R-8-Hydroxywarfarin; R-8-Hydroxywarfarin Glucuronate; S-4-Hydroxywarfarin; S-4-Hydroxywarfarin Glucuronate; S-6-Hydroxywarfarin; S-6-Hydroxywarfarin Glucuronate; Acetate; N-Acetyl-5-Aminosalicylic Acid; Acetyl 4-Aminobenzoylglycine; Acetyl 4-Aminobenzoylglycine Glucuronide; Acetaldehyde; N-acetyl-D-glucosamine; N-Acetylisoniazid; acetaminophen/ paracetamol; Acetaminophen Glucuronide; Acetaminophen glucuronide; Adenosine; Adenosylcobalamin; 2-Oxoglutarate; D-alanine; L-alanine; L-alanyl-L-aspartate; L-alanyl-L-glutamine; L-alanyl-L-glutamate; L-alanylglycine; L-alanyl-L-histidine; L-alanyl-L-leucine; L-alanyl-L-threonine; Allantoin; 4-Hydroxyalprazolam; 4-Hydroxyalprazolam Glucuronide; Alpha-Hydroxyalprazolam; Alpha-Hydroxyalprazolam Glucuronide; Desmethylalfentanil (AM14); Desmethylalfentanil Glucuronide (AM14 Glucuronide); AM1c (cyclosporine); AM1c-glucuronide (cyclosporine); N-(4-Hydroxyphenyl)Propanamide (AM5); N-(4-Hydroxyphenyl)Propanamide Glucuronide (AM5 Glucuronide); Desmethylnoralfentanil (AM6); Desmethylnoralfentanil Glucuronide (AM6 Glucuronide); Amiodarone; Carboxylamiodarone (M12); Carboxylamiodarone Glucuronide (M19); Amiodarone Glucuronide (M16); 4-Aminobenzoylglycine; 4-Aminobenzoylglycine Glucuronide; Oxidation Product Of M3 M6; Amantadine M6 Glucuronide; 7-Amino Nitrozepam; L-arabinose; Arbutin; L-arginine; L-asparagine; arsenite; arsenate; L-aspartate; atorvastatin-acid; atorvastatin-acyl-glucuronide / G2; atorvastatin-ether-glucuronide -G1; atorvastatin-lactone; atorvastatin-lactone-ether-glucuronide / G3; (Bis-(P-Hydroxyphenyl)-Pyridyl-2-Methane; Bis-(P-Hydroxy-Phenyl)-Pyridyl-2-Methane Glucuronide; BILR 355; BILR M10; BILR M12; BILR M14; BILR M15; BILR M16.
Boundary reactions, extracellular space, both ways: BILR M7; Bosentan; Bosentan Glucuronide; Biotin; butanesulfonate; benzoate; Benzoic Acid Glucuronide; Benzamide; calcium(2+); S-carboxy ibuprofen; S-carboxy ibuprofen glucuronide; Cob(I)alamin; Cob(II)alamin; Carbamazepine; Carbamazepine Glucuronide; Cadmium; CD6168; CD6168 Glucuronide; L-cysteinylglycine; Chloramphenicol; Chloramphenicol 3-Glucuronide; Choline; Cholate; Citrate; Chloride; Celecoxib; Carboxycelecoxib; Carboxycelecoxib Glucuronide; Celecoxib Glucuronide; Clopidogrel Carboxylic Acid; Clopidogrel Acyl-Beta-D-Glucuronide; Carbon dioxide; Co2+; L-Carnitine; cerivastatin-M1; cerivastatin-M23; cytosine; crotonobetaine; Cu2+; cerivastatin-M1-glucuronide; cerivastatin-M23-glucuronide; Cyanate; Cytidine; Clonazepam; Deaminated Amiodarone (M5); Deaminated Amiodarone Glucuronide (M14); 2-deoxyadenosine; Diclofenac; Diclofenac Acyl Glucuronide; deoxycholic acid; Deoxycytidine; Di-N-Desethylamiodarone (DDEA); Di-N-Desethylamiodarone Glucuronide Conjugate (DDEA_Glc); Desmethylastemizole; Desmethylastemozole Glucuronide; Gemcitabine; 2,2-Difluorodeoxyuridine; glycochenodeoxycholate; Deoxyguanosine; 2,3-dihydroxicinnamic acid; 3-(2,3-Dihydroxyphenyl)propanoate; Digoxin; Digoxin 16-Glucuronide; Deoxyinosine; Deleobuvir; Deleobuvir Glucuronide; Dimethylamine; Dimethyl sulfide; Dimethyl sulfoxide; 5-O-Desmethyl Donepezil; 6-O-Desmethyldonepezil; Donepezil Metabolite M11; Donepezil Metabolite M12; Donepezil Metabolite M13; Donepezil Metabolite M14; Donepezil Metabolite M9; Etravarine Dihydroxylated (M4, M5, M6); Etravarine Dihydroxylated Glucuronide; Dihydroxyvoriconazole; Dihydroxyvoriconazole Glucuronide; Dopamine; 2-deoxy-D-ribose; Deoxyuridine; Dextrorphan; Dextrorphan O-Glucuronide; Efavirenz; Efavirenz Glucuronide; Eltrombopag; Eltrombopag Glucuronide (M2); Eltrombopag M3 (Glucuronide Conjugate); Eltrombopag M4 (Glucuronide Conjugate); Estradiol c; 17beta-estradiol 3-glucosiduronic acid; Estriol c; 16-Glucuronide-estriol; Estrone cytosol; estrone 3-glucosiduronic acid; Ethanolamine; ethanesulfonate; Ethanol; Ezetimibe; Ezetimibe Glucuronide; formaldehyde; 5-Fluorocytosine; Fe2+; Fe3+; Ferrichrome; Folate; Formate; D-Fructose; D-Fructuronate; L-Fucose 1-phosphate; Fumarate; fluvastatin; fluvstatin-glucuronide; des-isopropyl-dihydro-fluvastatin-tetranor; des-isopropyl-dihydro-fluvastatin-tetranor-glucuronide; D-Glucose 6-phosphate; D-Galactose; D-Galactarate; D-Galactonate; galactitol; D-Galacturonate; D-Glucosamine; gamma-butyrobetaine; glycocholate; glucuronide-conjugate of 3-methoxy-acetaminophen; D-glucose; D-gluconate; D-glucarate(2-); D-glucuronate; L-glutamine; Galantamine; Galantamine Glucuronide; L-glutamate; Glycine; Glycyl-L-asparagine; Glycyl-L-aspartate; glycine betaine; Glycerol; Glycerol 3-phosphate; Gly-Cys; Glycyl-L-glutamine; Glycyl-L-glutamate; Glycylleucine; Glycyl-L-methionine; Glycylphenylalanine; Glycylproline; Glycyl-L-tyrosine; Gemfibrozil.
Boundary reactions, extracellular space, both ways: Gemfibrozil 1-O-Beta-Glucuronide; Gemfibrozil M1 (4-Ring Hydroxylated Metabolite); Gemfibrozil M2 (Benzyl Alcohol Metabolite); Gemfibrozil M3 (Benzoic Acid Metabolite); M3 Glucuronide; M2 Glucuronide; M1 Glucuronide; Guanosine; glucuronide-thiomethyl-acetaminophen conjugate; proton; Hydrogen; Water; Hexadecanoate (n-C16:0); hexanesulfonate; Hg2+; L-histidine; Hesperetin; Hesperetin 3,7-Diglucuronide; Hesperetin 3-O-Glucuronide (Aglycone Of Hesperidin); Hesperetin 3-O-Sulfate; Hesperetin 3-O-Glucuronide 7-Sulfate; Hesperetin 7-O-Glucuronide (Aglycone Of Hesperidin); Hesperetin 7-O-Sulfate; Hesperetin 7-O-Glucuronide 3-Sulfate; Hypoxanthine; ibuprofen-S; ibuprofen acyl glucuronide; L-Idonate; L-isoleucine; Indomethacin; Indomethacin Glucuronide; indole-3-acetate; Indole; Inosine; Indinavir; Indanyl Glucuronide M1; Isethionic acid; Isoniazid; Isosorbide 5-Mononitrate; Isosorbide 5-Mononitrate 2-Beta-D-Glucuronide; potassium; Ketoprofen (2-(3-Benzoylphenyl)Propionic Acid); Ketoprofen Glucuronide; D-lactate; L-lactate; Lactulose; Lactose; L-leucine; Losartan-E3174/ losartan-M6; Losartan; Losartan-N1-glucuronide; Losartan-M4 (glucuronide derivative); Losartan-N2-glucuronide / Losartan-M7; L-lysine; L-malate; Maltose; Maltohexaose; maltotriose; D-Mannose; D-Mannose 6-phosphate; mannotriose (beta-1,4); Midazolam; Midazolam Glucuronide; Midazolam-Glucuronide; Melibiose; methanol; D-Methionine; L-methionine; L-methionyl-L-alanine; L-methionine-R-sulfoxide; L-Methionine Sulfoxide; magnesium; Misonidazole; Misonidazole Glucuronide; Mn2+; D-Mannitol; 3-(n-Morpholino)Propanesulfonic Acid; Menaquinone 7; Menaquinone 8; Morphine; Morphine 3-Glucuronide; Morphine 6-Glucuronide; methanesulfonate; Metronidazole; Metronidazole Beta-D-Glucuronide; Sodium; Nicotinate; Nicotinamide; Nitrosochloramphenicol; Ammonium; NMN; Nitrite; Nitrate; Nisoldipine (M5); Nisoldipine (M5) Glucuronide; Norverapamil; Norverapamil Glucuronide; Nitrazepam, Benzalin, Neozepam; O2; octadecanoate (n-C18:0); O-Desmethylepigalantamine; O-Desmethylepigalantamine Glucuronide; O-Desmethylgalantamine; O-Desmethylgalantamine Glucuronide; Etravarine Monohydroxylated (M1, M2, M3); Etravarine Monohydroxylated Glucuronide (M7); P-Hydroxyphenobarbital; Phenobarbital O-Glucuronide; Ornithine; oxalate(2-); phenylacetate; Lead; p-Cresol; L-phenylalanine; Protoheme; p-hydroxyphenylpropionic acid; 3-(3-Hydroxyphenyl)Propionate Glucuronide; Phenacetin Glucuronide; hydrogenphosphate; Pimelate; (R)-Pantothenate; Propionate; Diphosphate; Phenylpropanoate; L-proline; Probenecid; Probenecid Acyl Beta-D-Glucuronide; Prontosil; Prontosil Glucuronide; Propranolol; Propranolol Glucuronide; Paroxetine Mi; Paroxetine Mii; Paroxetine Mii Glucuronide; Paroxetine Mi Glucuronide; Putrescine; pitavastatin; pitavastatin-glucuronide; pravastatin; pravastatin glucuronide; Pyridoxamine; Pyridoxal; Pyridoxine; R406; Lactam N-Glucuronide Of R406; R529; Glucuronide R529; R788 (Fostamatinib); Regorafenib; regorafenib-N-ß-glucuronide.
Boundary reactions, extracellular space, both ways: Repaglinide; Repaglinide Acyl-Beta-D-Glucuronide; D-ribose; Riboflavin; SKF 104557 (N-Despropyl Ropinirole); SKF 104557 Carbamyl Glucuronide; SKF 96990; SKF 96990 Glucuronide; Hydroxy Ropinirole; SKF 89124 Glucuronide; rosuvastatin; rosuvastatin-glucuronide; Salicin; Sb-611855 (Intermediate Of M3); Sb_Y (Intermediate Of M4); D-glucitol; SCH 488128; SCH 57871; SCH 57871 Glucuronide; selenate; selenite; D-serine; L-serine; Nw 1689 (N-Dealkylated Safinamide); Nw 1689 Acyl Glucuronide; Sulfathiazole; Sulfathiazole Glucuronide; Siroheme; simvastatin-acyl-glucuronide; 2-Sulfamoylacetylphenol; 2-Sulfamoylacetylphenol Glucuronide; simvastatin dihydroxy acid form; SN-38; SN38 glucuronide; sulfate; Spermidine; Sulfinpyrazone; Sulfinpyrazone Glucuronide; Sulfinpyrazone Sulfone; Sulfinpyrazone Sulfone Glucuronide; Sitagliptin; Sitagliptin M3 (Ether Glucuronide Conjugate Of A Hydroxylated Derivative); Sitagliptin M4 (N-Carbomyl Glucuronide Conjugate); Succinate; Sucrose; sulfoacetate; D-Tagaturonate; N-(2-Methyl-3-Chlorophenyl)-Anthranilic Acid; Taurine; taurocholate; taurochenodeoxycholate; Taurodeoxycholic acid; Troglitazone; Troglitazone Glucuronide; 5,6,7,8-Tetrahydrofolate; Thiamin; L-threonine; thiomethyl-sulphoxide-conjugate-acetaminophen; Thymidine; Tolfenamic Acid; Tolfenamic Acid 1A; Tolfenamic Acid 1B; Tolfenamic Acid 1X; Tolfenamic Acid 2; Tolfenamic Acid 2A; Tolfenamic Acid 3; Tolfenamic Acid 4; N-(2-Hydroxymethyl-3-Chlorophenyl)-Anthranilic Acid; N-(2-Hydroxymethyl-3-Chloro-4-Hydroxyphenyl)-Anthranilic Acid; N-(2-Formyl-3-Chlorophenyl) Anthranilic Acid; N-(2-Methyl-3- Chloro-4-Hydroxyphenyl)-Anthranilic Acid; Tolfenamic Acid M4A; N-(2-Methyl-3-Chloro-5-Hydroxyphenyl)-Anthranilic Acid; Tolfenamic Acid M5A; Tolfenamic Acid M5B; N-(2-Carboxy-3-Chlorophenyl)-Anthranilic Acid; N-(2-Methyl-3-Chloro-4-Metoxyphenyl)-Anthranilic Acid; Telmisartan; Telmisartan Glucuronide; trimethylamine; thiomethyl-conjugate-acetaminophen; Trimethylamine N-oxide; Tolcapone; Tolcapone N-Acetyl Amino Metabolite; Tolcapone N-Acetyl Amino Glucuronide; Tolcapone Amine Derivative; Tolcapone Amine Glucuronide; Tolcapone 3-Beta-D-Glucuronide; Tempol 1-O-Glucuronide And 4-O-Glucoside; Tempol 4-O-Glucoside; Tempol 4-O-Glucuronide; Tempol Hydroxylamine; Trehalose; L-tryptophan; thiomethyl-sulphoxide-acetaminophen-glucuronide; thiosulfate(2-); tetradecanoate (n-C14:0); L-tyrosine; uracil; Uridine; L-valine; Xanthine; aldehydo-D-xylose; Zinc.